Path2Models BMID000000141698: Inositol phosphate metabolism
Organism: Haemophilus influenzae F3031
5 reactions and 5 genes.
The model assigns no subsystems; reactions are grouped by the KEGG pathway of their KEGG reaction, so a group may be only a fragment of its pathway. Arrows are two-way because the pipeline did not curate directions.

reaction | equation | compartment | EC | gene rule | PMID
D-glyceraldehyde-3-phosphate aldose-ketose-isomerase | glycerone phosphate ⇌ D-glyceraldehyde 3-phosphate | intracellular | 5.3.1.1 | HIBPF17060 or MetaCyc_GJN7_1565_MONOMER or MetaCyc_GJN7_1566_MONOMER | -
1D-myo-Inositol 4-phosphate phosphohydrolase | H2O + 1D-myo-inositol 4-phosphate(2-) ⇌ myo-inositol + phosphate | intracellular | 3.1.3.25 | HIBPF13690 | -
1D-myo-Inositol 3-phosphate phosphohydrolase | H2O + 1D-myo-inositol 3-phosphate(2-) ⇌ myo-inositol + phosphate | intracellular | 3.1.3.25 | HIBPF13690 or MetaCyc_GJN7_1226_MONOMER | -
1D-myo-Inositol 1-phosphate phosphohydrolase | H2O + 1D-myo-inositol 1-phosphate(2-) ⇌ myo-inositol + phosphate | intracellular | 3.1.3.25 | HIBPF13690 or MetaCyc_GJN7_1226_MONOMER | -
1D-myo-inositol-3-phosphate lyase (isomerizing) | beta-D-glucose 6-phosphate(2-) ⇌ 1D-myo-inositol 3-phosphate(2-) | intracellular | 5.5.1.4 | - | -

Genes: HIBPF17060, MetaCyc_GJN7_1565_MONOMER, MetaCyc_GJN7_1566_MONOMER, HIBPF13690, MetaCyc_GJN7_1226_MONOMER